Lysine metabolism in Clostridium sartagoforme AAU1
Subsystem of AGORA 1.03 Clostridium sartagoforme AAU1, a genome-scale metabolic model of Clostridium sartagoforme AAU1. It holds 8 reactions and 8 genes.

1. Lysine biosynthesis AAA pathway 2/AcetylCoA to Lysine (ACCOALYS2)
   N2-Acetyl-L-aminoadipyl-delta-phosphate + NADPH → N2-Acetyl-L-aminoadipate semialdehyde + NADP+ + phosphate  (cytosol)
   Genes: g.31085.CDS.1080

2. Acetyl-L,L-diaminopimelate aminotransferase (ACEDIPIT)
   2-Oxoglutarate + N6-Acetyl-LL-2,6-diaminoheptanedioate ⇌ N Acetyl L 2 amino 6 oxopimelate + L-glutamate(1-)  (cytosol)
   Genes: g.31085.CDS.1564

3. N-acetyl-L,L-diaminopimelate deacetylase irreversible (DAPDAi)
   H2O + N6-Acetyl-LL-2,6-diaminoheptanedioate → LL-2,6-Diaminoheptanedioate + acetate  (cytosol)
   Genes: g.31085.CDS.787

4. diaminopimelate epimerase (DAPE), EC 5.1.1.7
   LL-2,6-Diaminoheptanedioate ⇌ meso-2,6-Diaminoheptanedioate  (cytosol)
   Genes: g.31085.CDS.3903

5. diaminopimelate decarboxylase (DAPDC), EC 4.1.1.20
   meso-2,6-Diaminoheptanedioate + H+ → CO2 + L-lysinium(1+)  (cytosol)
   Genes: g.31085.CDS.2331

6. lysine decarboxylase (LYSDC), EC 4.1.1.18
   H+ + L-lysinium(1+) → 1,5-Diaminopentane + CO2  (cytosol)
   Genes: g.31085.CDS.1646 or g.31085.CDS.3095

7. homocitrate synthase (HCITS)
   Acetyl-CoA + 2-Oxoglutarate + H2O → CoA + H+ + Homocitrate  (cytosol)
   Genes: g.31085.CDS.1830

8. L-2-Amino-6-oxopimelate conversion to 2,3,4,5-Tetrahydrodipicolinate (spontaneous) (L2A6ODs)
   L-2-Amino-6-oxopimelate → H2O + H+ + 2,3,4,5-Tetrahydrodipicolinate  (cytosol)
   Genes: unknown gene

Genes: g.31085.CDS.1080, g.31085.CDS.1564, g.31085.CDS.787, g.31085.CDS.2331, g.31085.CDS.3903, g.31085.CDS.1830, g.31085.CDS.1646, g.31085.CDS.3095